Biosynthesis of vancomycin group antibiotics in Clostridium stercorarium subsp. stercorarium (strain ATCC 35414 / DSM 8532 / NCIMB 11754)
Subsystem of Path2Models BMID000000142700, a genome-scale metabolic model of Clostridium stercorarium subsp. stercorarium (strain ATCC 35414 / DSM 8532 / NCIMB 11754). It holds 1 reaction and 1 gene.
The model assigns no subsystems; reactions are grouped by the KEGG pathway of their KEGG reaction, so a group may be only a fragment of its pathway. Arrows are two-way because the pipeline did not curate directions.

- H2O + dTDP-4-dehydro-6-deoxy-alpha-D-glucose <=> dTDP-alpha-D-glucose in the intracellular. dTDPglucose 4,6-hydro-lyase (EC 4.2.1.46), encoded by Clst_1519. KEGG R06513.